# Peptidoglycan biosynthesis - Campylobacter coli OR12
KEGG pathway ccoo00550
Organism: Campylobacter coli OR12 (Prokaryotes > Bacteria > Campylobacterota > Campylobacter)
Derived from the reference map by orthology, which does not show that the pathway is active here.
Class: Metabolism > Glycan biosynthesis and metabolism

Peptidoglycan is a macromolecule made of long aminosugar strands cross-linked by short peptides. It forms the cell wall in bacteria surrounding the cytoplasmic membrane. The glycan strands are typically comprised of repeating N-acetylglucosamine (GlcNAc) and N-acetylmuramic acid (MurNAc) disaccharides. Each MurNAc is linked to a peptide of three to five amino acid residues. Disaccharide subunits are first assembled on the cytoplasmic side of the bacterial membrane on a polyisoprenoid anchor (lipid I and II). Polymerization of disaccharide subunits by transglycosylases and cross-linking of glycan strands by transpeptidases occur on the other side of the membrane. Bacterial cell wall biosynthesis inhibitors form a major class of antibiotics.

## Reactions
UDP-N-acetyl-alpha-D-glucosamine => UDP-N-acetyl-3-(1-carboxyvinyl)-D-glucosamine. Phosphoenolpyruvate + UDP-N-acetyl-alpha-D-glucosamine <=> UDP-N-acetyl-3-(1-carboxyvinyl)-D-glucosamine + Orthophosphate (R00660, EC 2.5.1.7). Catalysed by UDP-N-acetylglucosamine 1-carboxyvinyltransferase: murA (ATE51_01776).
UDP-N-acetyl-3-(1-carboxyvinyl)-D-glucosamine => UDP-N-acetylmuramate. UDP-N-acetylmuramate + NAD+ <=> UDP-N-acetyl-3-(1-carboxyvinyl)-D-glucosamine + NADH + H+ (R03191, EC 1.3.1.98). Catalysed by UDP-N-acetylmuramate dehydrogenase: murB (ATE51_04298).
UDP-N-acetylmuramate => UDP-N-acetylmuramoyl-L-alanine. ATP + UDP-N-acetylmuramate + L-Alanine <=> ADP + Orthophosphate + UDP-N-acetylmuramoyl-L-alanine (R03193, EC 6.3.2.8). Catalysed by UDP-N-acetylmuramate--alanine ligase: murC (ATE51_01508).
UDP-N-acetylmuramoyl-L-alanine => UDP-N-acetylmuramoyl-L-alanyl-D-glutamate. ATP + UDP-N-acetylmuramoyl-L-alanine + D-Glutamate <=> ADP + Orthophosphate + UDP-N-acetylmuramoyl-L-alanyl-D-glutamate (R02783, EC 6.3.2.9). Catalysed by UDP-N-acetylmuramoylalanine--D-glutamate ligase: murD (ATE51_03348).
UDP-N-acetylmuramoyl-L-alanyl-gamma-D-glutamyl-L-lysine + D-Alanyl-D-alanine => UDPMurNAc(oyl-L-Ala-D-gamma-Glu-L-Lys-D-Ala-D-Ala). ATP + UDP-N-acetylmuramoyl-L-alanyl-gamma-D-glutamyl-L-lysine + D-Alanyl-D-alanine <=> ADP + Orthophosphate + UDPMurNAc(oyl-L-Ala-D-gamma-Glu-L-Lys-D-Ala-D-Ala) (R04573, EC 6.3.2.10). Catalysed by UDP-N-acetylmuramoyl-tripeptide--D-alanyl-D-alanine ligase: ATE51_02054.
UDPMurNAc(oyl-L-Ala-D-gamma-Glu-L-Lys-D-Ala-D-Ala) + di-trans,poly-cis-Undecaprenyl phosphate => MurAc(oyl-L-Ala-D-gamma-Glu-L-Lys-D-Ala-D-Ala)-diphospho-undecaprenol. UDPMurNAc(oyl-L-Ala-D-gamma-Glu-L-Lys-D-Ala-D-Ala) + di-trans,poly-cis-Undecaprenyl phosphate <=> UMP + MurAc(oyl-L-Ala-D-gamma-Glu-L-Lys-D-Ala-D-Ala)-diphospho-undecaprenol (R05629, EC 2.7.8.13). Catalysed by phospho-N-acetylmuramoyl-pentapeptide-transferase: mraY (ATE51_03346).
MurAc(oyl-L-Ala-D-gamma-Glu-L-Lys-D-Ala-D-Ala)-diphospho-undecaprenol => Undecaprenyl-diphospho-N-acetylmuramoyl-(N-acetylglucosamine)-L-alanyl-gamma-D-glutamyl-L-lysyl-D-alanyl-D-alanine. MurAc(oyl-L-Ala-D-gamma-Glu-L-Lys-D-Ala-D-Ala)-diphospho-undecaprenol + UDP-N-acetyl-alpha-D-glucosamine <=> Undecaprenyl-diphospho-N-acetylmuramoyl-(N-acetylglucosamine)-L-alanyl-gamma-D-glutamyl-L-lysyl-D-alanyl-D-alanine + UDP (R05662, EC 2.4.1.227). Catalysed by UDP-N-acetylglucosamine--N-acetylmuramyl-(pentapeptide) pyrophosphoryl-undecaprenol N-acetylglucosamine transferase: murG (ATE51_01542).
UDP-N-acetylmuramoyl-L-alanyl-D-glutamate => UDP-N-acetylmuramoyl-L-alanyl-gamma-D-glutamyl-meso-2,6-diaminopimelate. ATP + UDP-N-acetylmuramoyl-L-alanyl-D-glutamate + meso-2,6-Diaminoheptanedioate <=> ADP + Orthophosphate + UDP-N-acetylmuramoyl-L-alanyl-gamma-D-glutamyl-meso-2,6-diaminopimelate (R02788, EC 6.3.2.13). Catalysed by UDP-N-acetylmuramoyl-L-alanyl-D-glutamate--2,6-diaminopimelate ligase: murE (ATE51_00236).
UDP-N-acetylmuramoyl-L-alanyl-gamma-D-glutamyl-meso-2,6-diaminopimelate + D-Alanyl-D-alanine => UDP-N-acetylmuramoyl-L-alanyl-D-glutamyl-6-carboxy-L-lysyl-D-alanyl-D-alanine. ATP + UDP-N-acetylmuramoyl-L-alanyl-gamma-D-glutamyl-meso-2,6-diaminopimelate + D-Alanyl-D-alanine <=> ADP + Orthophosphate + UDP-N-acetylmuramoyl-L-alanyl-D-glutamyl-6-carboxy-L-lysyl-D-alanyl-D-alanine (R04617, EC 6.3.2.10). Catalysed by UDP-N-acetylmuramoyl-tripeptide--D-alanyl-D-alanine ligase: ATE51_02054.
UDP-N-acetylmuramoyl-L-alanyl-D-glutamyl-6-carboxy-L-lysyl-D-alanyl-D-alanine + di-trans,poly-cis-Undecaprenyl phosphate => Undecaprenyl-diphospho-N-acetylmuramoyl-L-alanyl-D-glutamyl-meso-2,6-diaminopimeloyl-D-alanyl-D-alanine. UDP-N-acetylmuramoyl-L-alanyl-D-glutamyl-6-carboxy-L-lysyl-D-alanyl-D-alanine + di-trans,poly-cis-Undecaprenyl phosphate <=> UMP + Undecaprenyl-diphospho-N-acetylmuramoyl-L-alanyl-D-glutamyl-meso-2,6-diaminopimeloyl-D-alanyl-D-alanine (R05630, EC 2.7.8.13). Catalysed by phospho-N-acetylmuramoyl-pentapeptide-transferase: mraY.
Undecaprenyl-diphospho-N-acetylmuramoyl-L-alanyl-D-glutamyl-meso-2,6-diaminopimeloyl-D-alanyl-D-alanine => Undecaprenyl-diphospho-N-acetylmuramoyl-(N-acetylglucosamine)-L-alanyl-D-glutamyl-meso-2,6-diaminopimeloyl-D-alanyl-D-alanine. Undecaprenyl-diphospho-N-acetylmuramoyl-L-alanyl-D-glutamyl-meso-2,6-diaminopimeloyl-D-alanyl-D-alanine + UDP-N-acetyl-alpha-D-glucosamine <=> Undecaprenyl-diphospho-N-acetylmuramoyl-(N-acetylglucosamine)-L-alanyl-D-glutamyl-meso-2,6-diaminopimeloyl-D-alanyl-D-alanine + UDP (R05032, EC 2.4.1.227). Catalysed by UDP-N-acetylglucosamine--N-acetylmuramyl-(pentapeptide) pyrophosphoryl-undecaprenol N-acetylglucosamine transferase: murG.
UDP-N-acetyl-3-(1-carboxyvinyl)-D-glucosamine => UDP-N-acetylmuramate. UDP-N-acetylmuramate + NADP+ <=> UDP-N-acetyl-3-(1-carboxyvinyl)-D-glucosamine + NADPH + H+ (R03192, EC 1.3.1.98). Catalysed by UDP-N-acetylmuramate dehydrogenase: murB.
D-Alanine <=> D-Alanyl-D-alanine. ATP + 2 D-Alanine <=> ADP + Orthophosphate + D-Alanyl-D-alanine (R01150, EC 6.3.2.4). Catalysed by D-alanine-D-alanine ligase: ddl (ATE51_02048).
trans,trans-Farnesyl diphosphate => di-trans,poly-cis-Undecaprenyl diphosphate. trans,trans-Farnesyl diphosphate + 8 Isopentenyl diphosphate <=> di-trans,poly-cis-Undecaprenyl diphosphate + 8 Diphosphate (R06447, EC 2.5.1.31). Catalysed by undecaprenyl diphosphate synthase: uppS (ATE51_01994).
di-trans,poly-cis-Undecaprenyl diphosphate => di-trans,poly-cis-Undecaprenyl phosphate. di-trans,poly-cis-Undecaprenyl diphosphate + H2O <=> di-trans,poly-cis-Undecaprenyl phosphate + Orthophosphate (R05627, EC 3.6.1.27). Catalysed by undecaprenyl-diphosphatase: uppP (ATE51_03908).

## Other genes on the map
penA (ATE51_03158): Penicillin-binding protein 2 [K03587; EC 3.4.16.4]
ftsW (ATE51_01544): Lipid II flippase FtsW [K03588; EC 2.4.99.28]
pbpF_1 (ATE51_03186): Penicillin-binding protein 1F [K05366; EC 2.4.99.28, 3.4.16.4]
pbpF_2 (ATE51_03916): Penicillin-binding protein 1F [K05367; EC 2.4.99.28]
spoVD (ATE51_02288): Stage V sporulation protein D [K05515; EC 3.4.16.4]
mrdB (ATE51_02432): Rod shape-determining protein RodA [K05837; EC 2.4.99.28]
